One subsystem of SRR9222050.asm1 (Gibbons-Lab/2021_microbiome_course_data), a genome-scale metabolic model of an organism or community that the file does not name: 29 reactions and 40 genes.
The model file names no subsystems; reactions are grouped by the subsystem or pathway that their identifiers have in BiGG, VMH, KEGG or MetaCyc, so a group may be only a fragment of its pathway.

1. 6-phospho-beta-glucosidase, EC 3.2.1.86
   H2O + Salicin 6-phosphate <=> 2-(Hydroxymethyl)phenol + D-Glucose 6-phosphate  (cytosol)
   Genes: k141_29_32
   MetaNetX MNXR95104

2. Glucose-6-phosphate phosphatase, EC 3.1.3.58, 3.1.3.9
   D-Glucose 6-phosphate + H2O => D-Glucose + Phosphate  (cytosol)
   Genes: k141_29_25 or k141_34_188
   Rhea 16689, 16690; KEGG R00303; MetaNetX MNXR99912

3. Aldose 1-epimerase (glucose)
   D-Glucose (glc__bD_c) <=> D-Glucose (glc__D_c)  (cytosol)
   Genes: k141_38_34
   MetaNetX MNXR138465

4. Hexokinase (D-glucose:ATP), EC 2.7.1.1, 2.7.1.2
   ATP + D-Glucose => ADP + D-Glucose 6-phosphate + H+  (cytosol)
   Genes: k141_33_17 or k141_34_116 or k141_34_188 or k141_38_56
   Rhea 17825, 17826; KEGG R00299; MetaNetX MNXR100612

5. Glucose-6-phosphate isomerase, EC 5.3.1.9
   D-Glucose 6-phosphate <=> D-Fructose 6-phosphate  (cytosol)
   Genes: k141_21_22
   MetaNetX MNXR102535

6. Fructose 6-phosphate aldolase, EC 4.1.2
   D-Fructose 6-phosphate <=> Dihydroxyacetone + Glyceraldehyde 3-phosphate  (cytosol)
   Rhea 28002, 28003; MetaNetX MNXR99075

7. Fructose-bisphosphate aldolase, EC 4.1.2.13
   D-Fructose 1,6-bisphosphate <=> Dihydroxyacetone phosphate + Glyceraldehyde 3-phosphate  (cytosol)
   Genes: k141_16_45
   Rhea 14729, 14730; KEGG R01068; MetaNetX MNXR99459

8. Triose-phosphate isomerase, EC 5.3.1.1
   Dihydroxyacetone phosphate <=> Glyceraldehyde 3-phosphate  (cytosol)
   Genes: k141_25_1 or k141_41_106
   Rhea 18585, 18586; KEGG R01015; MetaNetX MNXR104918

9. Glyceraldehyde-3-phosphate dehydrogenase, EC 1.2.1.12, 1.2.1.59
   Glyceraldehyde 3-phosphate + NAD+ + Phosphate <=> 3-Phospho-D-glyceroyl phosphate + H+ + NADH  (cytosol)
   Genes: k141_25_3
   Rhea 10300, 10301; KEGG R01061; MetaNetX MNXR100040

10. Glyceraldehyde-3-phosphate dehydrogenase (NAD(P)+) (phosphorylating), EC 1.2.1.13, 1.2.1.59
   3-Phospho-D-glyceroyl phosphate + H+ + NADPH => Glyceraldehyde 3-phosphate + NADP+ + Phosphate  (cytosol)
   Genes: k141_25_3
   Rhea 10296, 10297; KEGG R01063; MetaNetX MNXR100041

11. Phosphoglycerate kinase, EC 2.7.2.3
   3-Phospho-D-glycerate + ATP <=> 3-Phospho-D-glyceroyl phosphate + ADP  (cytosol)
   Genes: k141_25_1
   Rhea 14801, 14802; KEGG R01512; MetaNetX MNXR102538

12. Glucose 6 phosphate isomerase, EC 5.3.1.9
   Beta D glucose 6 phosphate <=> D-Fructose 6-phosphate  (cytosol)
   Genes: k141_21_22
   KEGG R03321; MetaNetX MNXR99910

13. Phosphofructokinase, EC 2.7.1.11
   ATP + D-Fructose 6-phosphate => ADP + D-Fructose 1,6-bisphosphate + H+  (cytosol)
   Genes: k141_14_154 or (k141_14_154 and k141_34_6)
   Rhea 16109, 16110; MetaNetX MNXR102507

14. Fructose-bisphosphatase, EC 3.1.3.11
   D-Fructose 1,6-bisphosphate + H2O => D-Fructose 6-phosphate + Phosphate  (cytosol)
   Genes: k141_14_167 or k141_41_109
   Rhea 11064, 11065; MetaNetX MNXR99465

15. Glucose-6-phosphateisomerase,glycosome
   Alpha-D-glucose 6 phosphate <=> D-Fructose 6-phosphate  (cytosol)
   Genes: k141_21_22

16. Alcohol dehydrogenase (ethanol, NADP), EC 1.1.1.1, 1.1.1.184, 1.1.1.2, 1.1.1.21, 1.1.1.71
   Ethanol + NADP+ <=> Acetaldehyde + H+ + NADPH  (cytosol)
   Genes: k141_27_21 or k141_38_47 or k141_8_21 or k141_8_42
   KEGG R00746; MetaNetX MNXR95726

17. Enolase, EC 4.2.1.11
   D-Glycerate 2-phosphate <=> H2O + Phosphoenolpyruvate  (cytosol)
   Genes: k141_41_129
   Rhea 10164, 10165; KEGG R00658; MetaNetX MNXR97932

18. Pyruvate kinase, EC 2.7.1.40
   ADP + H+ + Phosphoenolpyruvate => ATP + Pyruvate  (cytosol)
   Genes: k141_14_155 or k141_8_10
   Rhea 18157, 18158; KEGG R00200; MetaNetX MNXR103371

19. L-lactate dehydrogenase, EC 1.1.1.27
   L-Lactate + NAD+ <=> H+ + NADH + Pyruvate  (cytosol)
   Genes: k141_34_295
   Rhea 23444, 23445; KEGG R00703; MetaNetX MNXR101040

20. Pyruvate dehydrogenase, EC 1.2.1.51, 1.2.4.1, 1.8.1.4, 2.3.1.12
   CoA + NAD+ + Pyruvate => Acetyl-CoA + CO2 + NADH  (cytosol)
   Genes: k141_14_162 or k141_34_198 or k141_34_199 or k141_34_200 or (k141_34_198 and k141_34_200) or (k141_14_162 and k141_34_197 and k141_34_198) or (k141_34_197 and k141_34_198 and k141_34_199) or (k141_34_197 and k141_34_198 and k141_34_200) or (k141_34_197 and k141_34_198 and k141_34_199 and k141_34_200)
   Rhea 28042, 28043; KEGG R00209; MetaNetX MNXR102425

21. Phosphoenolpyruvate synthase, EC 2.7.9.2
   ATP + H2O + Pyruvate => AMP + 2 H+ + Phosphoenolpyruvate + Phosphate  (cytosol)
   Genes: k141_14_61
   Rhea 11364, 11365; KEGG R00199; MetaNetX MNXR103140

22. Glucose-1-phosphatase, EC 3.1.3.10
   D-Glucose 1-phosphate + H2O => D-Glucose + Phosphate  (cytosol)
   Genes: k141_41_109
   Rhea 19933, 19934; KEGG R00304; MetaNetX MNXR99844

23. Glycine-cleavage complex, EC 1.8.1.4
   Dihydrolipolprotein H2S2X + NAD+ => H+ + Lipoylprotein S2X + NADH  (cytosol)
   Genes: k141_34_200
   KEGG R03815; MetaNetX MNXR100069

24. Glucose-1-phosphate adenylyltransferase, EC 2.7.7.27
   ATP + D-Glucose 1-phosphate + H+ => ADPglucose + Diphosphate  (cytosol)
   Genes: k141_14_63 or k141_14_64 or k141_21_41 or (k141_14_63 and k141_14_64)
   Rhea 12120, 12121; KEGG R00948; MetaNetX MNXR100243

25. Glucokinase/hexokinase (glc-A)
   ATP + Alpha D-glucose => ADP + Alpha-D-glucose 6 phosphate + H+  (cytosol)
   Genes: k141_34_116 or k141_38_56

26. Phosphoglucomutase, EC 5.4.2.2, 5.4.2.5
   D-Glucose 1-phosphate <=> Alpha-D-glucose 6 phosphate  (cytosol)
   Genes: k141_34_278
   Rhea 23536, 23537; KEGG R00959; MetaNetX MNXR102528

27. Phosphoglycerate mutase, EC 5.4.2.1, 5.4.2.11, 5.4.2.12
   D-Glycerate 2-phosphate <=> 3-Phospho-D-glycerate  (cytosol)
   Genes: k141_17_3 or k141_17_4 or k141_37_29 or k141_41_100
   Rhea 15901, 15902; KEGG R01518; MetaNetX MNXR102547

28. 1,4-alpha-glucan branching enzyme (glycogen -> bglycogen), EC 2.4.1.18
   Glycogen C6H10O5 => Branching glycogen  (cytosol)
   Genes: k141_14_62
   MetaNetX MNXR100155

29. Glycogen debranching enzyme (bglycogen -> glycogen), EC 2.4.1.18
   Branching glycogen => Glycogen C6H10O5  (cytosol)
   Genes: k141_14_227
   MetaNetX MNXR100155

Subsystem: Glycolysis / Gluconeogenesis